Cardiolipin Biosynthesis CL(8:0/8:0/a-17:0/i-22:0) (SMP0288697, PW290578)

Organism: Homo sapiens
Category: Metabolite Pathway / Metabolic

Reactions among these elements:
1. Dihydroxyacetone phosphate + NADH => Glycerol 3-phosphate + NAD; catalyst: Glycerol-3-phosphate dehydrogenase [NAD(+)], cytoplasmic (GPD1)
2. Octanoyl-CoA + Glycerol 3-phosphate => Coenzyme A + LysoPA(8:0/0:0); catalyst: Glycerol-3-phosphate acyltransferase (GPAM)
3. LysoPA(8:0/0:0) + Octanoyl-CoA => Coenzyme A + PA(8:0/8:0); catalyst: 1-Acyl-sn-glycerol-3-phosphate acyltransferase epsilon

Proteins:
Glycerol-3-phosphate dehydrogenase [NAD(+)], cytoplasmic (GPD1, P21695); 1-Acyl-sn-glycerol-3-phosphate acyltransferase epsilon (AGPAT5, Q9NUQ2); Phosphatidate cytidylyltransferase 2 (CDS2, O95674); CDP-diacylglycerol--glycerol-3-phosphate 3-phosphatidyltransferase, mitochondrial (PGS1, Q32NB8); Phosphatidylglycerophosphatase and protein-tyrosine phosphatase 1 (PTPMT1, Q8WUK0); Cardiolipin synthase (CRLS1, Q9UJA2); Glycerol-3-phosphate acyltransferase

Genes in the diagram:
GPAM

Metabolites:
CDP-DG(a-17:0/i-22:0); Coenzyme A; Cytidine monophosphate; Cytidine triphosphate; Dihydroxyacetone phosphate; Glycerol 3-phosphate; Hydrogen Ion; LysoPA(8:0/0:0); NAD; NADH; Octanoyl-CoA; PA(8:0/8:0); PG(16:0/16:0); Phosphate; Pyrophosphate; Water

Description:
Cardiolipin (CL) is an important component of the inner mitochondrial membrane where it constitutes about 20% of the total lipid composition. It is essential for the optimal function of numerous enzymes that are involved in mitochondrial energy metabolism (Wikipedia). Cardiolipin biosynthesis occurs mainly in the mitochondria, but there also exists an alternative synthesis route for CDP-diacylglycerol that takes place in the endoplasmic reticulum. This second route may supplement this pathway. All membrane-localized enzymes are coloured dark green in the image. First, dihydroxyacetone phosphate (or glycerone phosphate) from glycolysis is used by the cytosolic enzyme glycerol-3-phosphate dehydrogenase [NAD(+)] to synthesize sn-glycerol 3-phosphate. Second, the mitochondrial outer membrane enzyme glycerol-3-phosphate acyltransferase esterifies an acyl-group to the sn-1 position of sn-glycerol 3-phosphate to form 1-acyl-sn-glycerol 3-phosphate (lysophosphatidic acid or LPA). Third, the enzyme 1-acyl-sn-glycerol-3-phosphate acyltransferase converts LPA into phosphatidic acid (PA or 1,2-diacyl-sn-glycerol 3-phosphate) by esterifying an acyl-group to the sn-2 position of the glycerol backbone. PA is then transferred to the inner mitochondrial membrane to continue cardiolipin synthesis. Fourth, magnesium-dependent phosphatidate cytidylyltransferase catalyzes the conversion of PA into CDP-diacylglycerol. Fifth, CDP-diacylglycerol--glycerol-3-phosphate 3-phosphatidyltransferase synthesizes phosphatidylglycerophosphate (PGP). Sixth, phosphatidylglycerophosphatase and protein-tyrosine phosphatase dephosphorylates PGP to form phosphatidylglycerol (PG). Last, cardiolipin synthase catalyzes the synthesis of cardiolipin by transferring a phosphatidyl group from a second CDP-diacylglycerol to PG. It requires a divalent metal cation cofactor.

References:
PMID 16678169, PMID 21173190, PMID 22409430, PMID 18238778, PMID 24549054, PMID 7772607, PMID 14702039, PMID 17974005